One subsystem of Path2Models BMID000000142235, a genome-scale metabolic model of Escherichia coli (strain B / BL21-DE3): 24 reactions and 32 genes.
The model assigns no subsystems; reactions are grouped by the KEGG pathway of their KEGG reaction, so a group may be only a fragment of its pathway. Arrows are two-way because the pipeline did not curate directions.

reaction | equation | compartment | EC | gene rule | PMID
L-aspartate:oxygen oxidoreductase | H(+) + hydrogen peroxide + Iminoaspartate <-> dioxygen + L-aspartate(1-) | intracellular | 1.4.3.16 | B21_02432 or MetaCyc_GIYE_2475_MONOMER | -
L-aspartate:NADP+ oxidoreductase (deaminating) | H(+) + H(+) + Iminoaspartate + NADPH <-> L-aspartate(1-) + NADP(+) | intracellular | 1.4.1.21 | B21_02432 | -
L-aspartate:NAD+ oxidoreductase (deaminating) | H(+) + H(+) + NADH(2-) + Iminoaspartate <-> L-aspartate(1-) + NAD(+) | intracellular | 1.4.1.21 | B21_02432 | -
deamido-NAD+:ammonia ligase (AMP-forming) | H(+) + diphosphate(3-) + AMP + NAD(+) <-> NH4(+) + ATP + deamido-NAD(2-) | intracellular | 6.3.1.5, 6.3.5.1 | B21_01697 or MetaCyc_GIYE_1725_MONOMER | -
Deamino-NAD+ nucleotidohydrolase | H2O + deamido-NAD(2-) <-> 2 H(+) + AMP + nicotinate beta-D-ribonucleotide | intracellular | 3.6.1.22, 3.6.1.9 | B21_03826 | -
Nicotinate-nucleotide:pyrophosphate phosphoribosyltransferase (carboxylating) | 2 H(+) + 5-phosphoribosyl diphosphate + quinolinate(2-) <-> diphosphate(3-) + CO(2) + nicotinate beta-D-ribonucleotide | intracellular | 2.4.2.19 | B21_00107 or MetaCyc_GIYE_108_MONOMER | -
Nicotinate D-ribonucleotide phosphohydrolase | nicotinate beta-D-ribonucleotide + H2O <-> beta-D-ribosylnicotinate + phosphate | intracellular | 3.1.3.5 | B21_00436 or B21_02176 or B21_02559 or B21_04215 | -
Nicotinate D-ribonucleoside:orthophosphate ribosyltransferase | H(+) + nicotinate + alpha-D-ribose 1-phosphate(2-) <-> beta-D-ribosylnicotinate + phosphate | intracellular | 2.4.2.1 | B21_04226 | -
ATP:nicotinamide-nucleotide adenylyltransferase | H(+) + nicotinate beta-D-ribonucleotide + ATP <-> diphosphate(3-) + deamido-NAD(2-) | intracellular | 2.7.7.1, 2.7.7.18 | B21_00597 or MetaCyc_GIYE_601_MONOMER | -
Deamido-NAD+:L-glutamine amido-ligase (AMP-forming) | H2O + ATP + deamido-NAD(2-) + L-glutamine zwitterion <-> H(+) + diphosphate(3-) + AMP + NAD(+) + L-glutamate | intracellular | 6.3.1.5, 6.3.5.1 | B21_01697 | -
NAD+ phosphohydrolase | H2O + NAD(+) <-> 2 H(+) + AMP + beta-nicotinamide D-ribonucleotide | intracellular | 3.6.1.22, 3.6.1.9, 6.5.1.2 | B21_03826 or MetaCyc_GIYE_3917_MONOMER | -
ATP:nicotinamide-nucleotide adenylyltransferase | H(+) + ATP + beta-nicotinamide D-ribonucleotide <-> diphosphate(3-) + NAD(+) | intracellular | 2.7.7.1, 2.7.7.18 | B21_00597 or MetaCyc_GIYE_4324_MONOMER | -
ATP:NAD+ 2'-phosphotransferase | H(+) + NADP(+) + ADP <-> ATP + NAD(+) | intracellular | 2.7.1.23 | B21_02467 or B21_01561 or B21_01562 or B21_03796 or MetaCyc_GIYE_2514_MONOMER | -
NADPH:NAD+ oxidoreductase | NADPH + NAD(+) <-> NADH(2-) + NADP(+) | intracellular | 1.6.1.1, 1.6.1.2 | B21_03796 or B21_01561 or B21_01562 or B21_02467 or MetaCyc_GIYE_3883_MONOMER or MetaCyc_GIYE_1586_MONOMER or MetaCyc_GIYE_1587_MONOMER | -
NADP+ 2'-phosphohydrolase | H2O + NADP(+) <-> NAD(+) + phosphate | intracellular | 3.1.3.- | MetaCyc_GIYE_3975_MONOMER | -
NAD nucleosidase, mitochondrial | H2O + NAD(+) <-> H(+) + nicotinamide + ADP-D-ribose | intracellular | 3.2.2.5, 3.2.2.6, 3.5.1.- | - | -
Nicotinamide amidohydrolase | H2O + nicotinamide <-> NH4(+) + nicotinate | intracellular | 3.5.1.19 | B21_01725 or MetaCyc_GIYE_1753_MONOMER | -
Nicotinate D-ribonucleotide:diphosphate phosphoribosyltransferase | H(+) + nicotinate + 5-phosphoribosyl diphosphate <-> diphosphate(3-) + nicotinate beta-D-ribonucleotide | intracellular | 2.4.2.11 | B21_00942 or MetaCyc_GIYE_966_MONOMER | -
Nicotinamide-D-ribonucleotide amidohydrolase | H2O + beta-nicotinamide D-ribonucleotide <-> NH4(+) + nicotinate beta-D-ribonucleotide | intracellular | 3.5.1.42 | MetaCyc_GIYE_2566_MONOMER | -
N-Ribosylnicotinamide:orthophosphate ribosyltransferase | H(+) + nicotinamide + alpha-D-ribose 1-phosphate(2-) <-> beta-nicotinamide D-riboside + phosphate | intracellular | 2.4.2.1 | B21_04226 | -
Nicotinamide ribonucleotide phosphohydrolase | H2O + beta-nicotinamide D-ribonucleotide <-> beta-nicotinamide D-riboside + phosphate | intracellular | 3.1.3.5 | B21_00436 or B21_02176 or B21_02559 or B21_04215 | -
ATP:N-ribosylnicotinamide 5'-phosphotransferase | H(+) + beta-nicotinamide D-ribonucleotide + ADP <-> beta-nicotinamide D-riboside + ATP | intracellular | 2.7.1.22 | MetaCyc_GIYE_4324_MONOMER | -
Nicotinamide D-ribonucleotide phosphoribohydrolase | H2O + beta-nicotinamide D-ribonucleotide <-> H(+) + nicotinamide + D-ribose 5-phosphate | intracellular | 3.2.2.14 | - | -
glycerone phosphate:iminosuccinate alkyltransferase (cyclizing) | Iminoaspartate + glycerone phosphate <-> 2 H2O + quinolinate(2-) + phosphate | intracellular | 2.5.1.72 | B21_00692 or MetaCyc_GIYE_710_MONOMER | -

Subsystem: Nicotinate and nicotinamide metabolism